Glycerophospholipid metabolism in Salmonella enterica subsp enterica serovar Agona str 30 H 04 (part 2 of 2)
Subsystem of AGORA2 Salmonella enterica subsp enterica serovar Agona str 30 H 04, a genome-scale metabolic model of Salmonella enterica subsp enterica serovar Agona str 30 H 04, version 2.01. It holds 206 reactions and 68 genes.

- Glycerol 3-phosphate + H+ + fa1coa,Iso-C14:0 CoA Isotetradecanoyl-CoA → 1-isotetradecanoyl-sn-glycerol 3-phosphate (12-methyl-tridecanoyl, iso-C14) + CoA in the cytosol. isotetradecanoyl-glycerol-3-phosphate O-acyltransferase (EC 2.3.1.15), encoded by (SA30_RS15585 or WP_001272784.1) or (SA30_RS21465 and SA30_RS09780).
- 1-isotetradecanoyl-sn-glycerol 3-phosphate (12-methyl-tridecanoyl, iso-C14) + fa1coa,Iso-C14:0 CoA Isotetradecanoyl-CoA → CoA + H+ + 1,2-diisotetradecanoyl-sn-glycerol 3-phosphate (12-methyl-tridecanoyl, iso-C14) in the cytosol. isotetradecanoyl-1-acylglycerol-3-phosphate O-acyltransferase (EC 2.3.1.51), encoded by WP_000965730.1 or SA30_RS00110.
- CTP + H+ + 1,2-diisotetradecanoyl-sn-glycerol 3-phosphate (12-methyl-tridecanoyl, iso-C14) → CDP-1,2-diisotetradecanoylglycerol (12-methyl-tridecanoyl, iso-C14) + Diphosphate in the cytosol. isotetradecanoyl-phosphatidate cytidylyltransferase (EC 2.7.7.41), encoded by WP_000922422.1 or SA30_RS21900.
- CDP-1,2-diisotetradecanoylglycerol (12-methyl-tridecanoyl, iso-C14) + Glycerol 3-phosphate → CMP + H+ + Phosphatidylglycerophosphate (12-methyltridecanoyl, iso-C14) in the cytosol. isotetradecanoyl-CDPdiacylglycerolsn-glycerol-3-phosphate 3-phosphatidyltransferase (EC 2.7.8.5), encoded by SA30_RS12960 or WP_001160192.1.
- H2O + Phosphatidylglycerophosphate (12-methyltridecanoyl, iso-C14) → Phosphatidylglycerol (12-methyltridecanoyl, iso-C14) + phosphate in the cytosol. isotetradecanoyl-Phosphatidylglycerophosphate phosphohydrolase (EC 3.1.3.27), encoded by (SA30_RS18020 or WP_000154063.1) or (SA30_RS14140 or WP_000948651.1).
- CDP-1,2-diisotetradecanoylglycerol (12-methyl-tridecanoyl, iso-C14) + L-serine → CMP + H+ + Phosphatidylserine (12-methyl-tridecanoyl, iso-C14) in the cytosol. isotetradecanoyl-CDPdiacylglycerol-serine O-phosphatidyltransferase (EC 2.7.8.8), encoded by SA30_RS11600.
- H+ + Phosphatidylserine (12-methyl-tridecanoyl, iso-C14) → CO2 + Phosphatidylethanolamine (12-methyl-tridecanoyl, iso-C14) in the cytosol. isotetradecanoyl-phosphatidylserine decarboxylase (EC 4.1.1.65), encoded by SA30_RS07430.
- Glycerol 3-phosphate + H+ + fa3coa,Iso-C15:0 CoA Isopentadecanoyl-CoA → 1-isopentadecanoyl-sn-glycerol 3-phosphate (13-methyl-tetradecanoyl, iso-C15) + CoA in the cytosol. isopentadecanoyl-glycerol-3-phosphate O-acyltransferase (EC 2.3.1.15), encoded by (WP_001272784.1 or SA30_RS15585) or (SA30_RS21465 and SA30_RS09780).
- 1-isopentadecanoyl-sn-glycerol 3-phosphate (13-methyl-tetradecanoyl, iso-C15) + fa3coa,Iso-C15:0 CoA Isopentadecanoyl-CoA → CoA + H+ + 1,2-diisopentadecanoyl-sn-glycerol 3-phosphate (13-methyl-tetradecanoyl, iso-C15) in the cytosol. isopentadecanoyl-1-acylglycerol-3-phosphate O-acyltransferase (EC 2.3.1.51), encoded by WP_000965730.1 or SA30_RS00110.
- CTP + H+ + 1,2-diisopentadecanoyl-sn-glycerol 3-phosphate (13-methyl-tetradecanoyl, iso-C15) → CDP-1,2-diisopentadecanoylglycerol (13-methyl-tetradecanoyl, iso-C15) + Diphosphate in the cytosol. isopentadecanoyl-phosphatidate cytidylyltransferase (EC 2.7.7.41), encoded by SA30_RS21900 or WP_000922422.1.
- CDP-1,2-diisopentadecanoylglycerol (13-methyl-tetradecanoyl, iso-C15) + Glycerol 3-phosphate → CMP + H+ + Phosphatidylglycerophosphate (13-methyltetradecanoyl, iso-C15) in the cytosol. isopentadecanoyl-CDPdiacylglycerolsn-glycerol-3-phosphate 3-phosphatidyltransferase (EC 2.7.8.5), encoded by WP_001160192.1 or SA30_RS12960.
- H2O + Phosphatidylglycerophosphate (13-methyltetradecanoyl, iso-C15) → Phosphatidylglycerol (13-methyltetradecanoyl, iso-C15) + phosphate in the cytosol. isopentadecanoyl-Phosphatidylglycerophosphate phosphohydrolase (EC 3.1.3.27), encoded by (SA30_RS18020 or WP_000154063.1) or (SA30_RS14140 or WP_000948651.1).
- CDP-1,2-diisopentadecanoylglycerol (13-methyl-tetradecanoyl, iso-C15) + L-serine → CMP + H+ + Phosphatidylserine (13-methyl-tetradecanoyl, iso-C15) in the cytosol. isopentadecanoyl-CDPdiacylglycerol-serine O-phosphatidyltransferase (EC 2.7.8.8), encoded by SA30_RS11600.
- H+ + Phosphatidylserine (13-methyl-tetradecanoyl, iso-C15) → CO2 + Phosphatidylethanolamine (13-methyl-tetradecanoyl, iso-C15) in the cytosol. isopentadecanoyl-phosphatidylserine decarboxylase (EC 4.1.1.65), encoded by SA30_RS07430.
- Glycerol 3-phosphate + H+ + fa6coa,Iso-C16:0 CoA Isohexadecanoyl-CoA → 1-isohexadecanoyl-sn-glycerol 3-phosphate (14-methyl-pentadecanoyl, iso-C16) + CoA in the cytosol. isohexadecanoyl-glycerol-3-phosphate O-acyltransferase (EC 2.3.1.15), encoded by (WP_001272784.1 or SA30_RS15585) or (SA30_RS09780 and SA30_RS21465).
- 1-isohexadecanoyl-sn-glycerol 3-phosphate (14-methyl-pentadecanoyl, iso-C16) + fa6coa,Iso-C16:0 CoA Isohexadecanoyl-CoA → CoA + H+ + 1,2-diisohexadecanoyl-sn-glycerol 3-phosphate (14-methyl-pentadecanoyl, iso-C16) in the cytosol. isohexadecanoyl-1-acylglycerol-3-phosphate O-acyltransferase (EC 2.3.1.51), encoded by SA30_RS00110 or WP_000965730.1.
- CTP + H+ + 1,2-diisohexadecanoyl-sn-glycerol 3-phosphate (14-methyl-pentadecanoyl, iso-C16) → CDP-1,2-diisohexadecanoylglycerol (14-methyl-pentadecanoyl, iso-C16) + Diphosphate in the cytosol. isohexadecanoyl-phosphatidate cytidylyltransferase (EC 2.7.7.41), encoded by SA30_RS21900 or WP_000922422.1.
- CDP-1,2-diisohexadecanoylglycerol (14-methyl-pentadecanoyl, iso-C16) + Glycerol 3-phosphate → CMP + H+ + Phosphatidylglycerophosphate (14-methylpentadecanoyl, iso-C16) in the cytosol. isohexadecanoyl-CDPdiacylglycerolsn-glycerol-3-phosphate 3-phosphatidyltransferase (EC 2.7.8.5), encoded by WP_001160192.1 or SA30_RS12960.
- H2O + Phosphatidylglycerophosphate (14-methylpentadecanoyl, iso-C16) → Phosphatidylglycerol (14-methylpentadecanoyl, iso-C16) + phosphate in the cytosol. isohexadecanoyl-Phosphatidylglycerophosphate phosphohydrolase (EC 3.1.3.27), encoded by (WP_000154063.1 or SA30_RS18020) or (WP_000948651.1 or SA30_RS14140).
- CDP-1,2-diisohexadecanoylglycerol (14-methyl-pentadecanoyl, iso-C16) + L-serine → CMP + H+ + Phosphatidylserine (14-methyl-pentadecanoyl, iso-C16) in the cytosol. isohexadecanoyl-CDPdiacylglycerol-serine O-phosphatidyltransferase (EC 2.7.8.8), encoded by SA30_RS11600.
- H+ + Phosphatidylserine (14-methyl-pentadecanoyl, iso-C16) → CO2 + Phosphatidylethanolamine (14-methyl-pentadecanoyl, iso-C16) in the cytosol. isohexadecanoyl-phosphatidylserine decarboxylase (EC 4.1.1.65), encoded by SA30_RS07430.
- Glycerol 3-phosphate + fa11coa, Iso-C17:0 CoA Isoheptadecanoyl-CoA → 1-isoheptadecanoyl-sn-glycerol 3-phosphate (15-methyl-hexadecanoyl, iso-C17) + CoA in the cytosol. isoheptadecanoyl-glycerol-3-phosphate O-acyltransferase (EC 2.3.1.15), encoded by (SA30_RS15585 or WP_001272784.1) or (SA30_RS21465 and SA30_RS09780).
- 1-isoheptadecanoyl-sn-glycerol 3-phosphate (15-methyl-hexadecanoyl, iso-C17) + fa11coa, Iso-C17:0 CoA Isoheptadecanoyl-CoA → CoA + 1,2-diisoheptadecanoyl-sn-glycerol 3-phosphate (15-methyl-hexadecanoyl, iso-C17) in the cytosol. isoheptadecanoyl-1-acylglycerol-3-phosphate O-acyltransferase (EC 2.3.1.51), encoded by WP_000965730.1 or SA30_RS00110.
- CTP + H+ + 1,2-diisoheptadecanoyl-sn-glycerol 3-phosphate (15-methyl-hexadecanoyl, iso-C17) → CDP-1,2-diisoheptadecanoylglycerol (15-methyl-hexadecanoyl, iso-C17) + Diphosphate in the cytosol. isoheptadecanoyl-phosphatidate cytidylyltransferase (EC 2.7.7.41), encoded by WP_000922422.1 or SA30_RS21900.
- CDP-1,2-diisoheptadecanoylglycerol (15-methyl-hexadecanoyl, iso-C17) + Glycerol 3-phosphate → CMP + H+ + Phosphatidylglycerophosphate (15-methyl-hexadecanoyl, iso-C17) in the cytosol. isoheptadecanoyl-CDPdiacylglycerolsn-glycerol-3-phosphate 3-phosphatidyltransferase (EC 2.7.8.5), encoded by SA30_RS12960 or WP_001160192.1.
- H2O + Phosphatidylglycerophosphate (15-methyl-hexadecanoyl, iso-C17) → Phosphatidylglycerol (15-methyl-hexadecanoyl, iso-C17) + phosphate in the cytosol. isoheptadecanoyl-Phosphatidylglycerophosphate phosphohydrolase (EC 3.1.3.27), encoded by (SA30_RS18020 or WP_000154063.1) or (WP_000948651.1 or SA30_RS14140).
- CDP-1,2-diisoheptadecanoylglycerol (15-methyl-hexadecanoyl, iso-C17) + L-serine → CMP + H+ + Phosphatidylserine (15-methyl-hexadecanoyl, iso-C17) in the cytosol. isoheptadecanoyl-CDPdiacylglycerol-serine O-phosphatidyltransferase (EC 2.7.8.8), encoded by SA30_RS11600.
- H+ + Phosphatidylserine (15-methyl-hexadecanoyl, iso-C17) → CO2 + Phosphatidylethanolamine (15-methyl-hexadecanoyl, iso-C17) in the cytosol. isoheptadecanoyl-phosphatidylserine decarboxylase (EC 4.1.1.65), encoded by SA30_RS07430.
- Glycerol 3-phosphate + NAD+ ⇌ Dihydroxyacetone phosphate + H+ + NADH in the cytosol. Glycerol-3-Phosphate Dehydrogenase (NAD) (EC 1.1.1.94), encoded by SA30_RS08665 or SA30_RS08665.
- Dihydroxyacetone phosphate + H2O → glycerone + phosphate in the cytosol. Alkaline Phosphatase (EC 3.1.3.1), encoded by WP_000985574.1 or WP_000217910.1.
- Acyl coenzyme A + Dihydroxyacetone phosphate ⇌ 1-acylglycerone 3-phosphate(2-) + CoA + H+ in the cytosol. Acyl-CoA:glycerone-phosphate O-acyltransferase, encoded by WP_001122767.1 or SA30_RS15875.
- Glycerol 3-phosphate + NADP+ → Dihydroxyacetone phosphate + H+ + NADPH in the cytosol. glycerol-3-phosphate dehydrogenase (NADP) (EC 1.1.1.94), encoded by SA30_RS08665 or SA30_RS08665.
- Glycerol 3-phosphate + Ubiquinone-8 → Dihydroxyacetone phosphate + Ubiquinol-8 in the cytosol. glycerol-3-phosphate dehydrogenase (ubiquinone-8) (EC 1.1.99.5), encoded by WP_000448178.1.
- Glycerol 3-phosphate + Menaquinone 8 → Dihydroxyacetone phosphate + Menaquinol 8 in the cytosol. glycerol-3-phosphate dehydrogenase (menaquinone-8) (EC 1.1.99.5), encoded by SA30_RS09565 or ((SA30_RS11635 or WP_000667161.1) and SA30_RS11640).
- 2-Demethylmenaquinone 8 + Glycerol 3-phosphate → 2-Demethylmenaquinol 8 + Dihydroxyacetone phosphate in the cytosol. glycerol-3-phosphate dehydrogenase (demethylmenaquinone-8) (EC 1.1.99.5), encoded by SA30_RS09565 or (SA30_RS11640 and (WP_000667161.1 or SA30_RS11635)).
- FAD + Glycerol 3-phosphate → Dihydroxyacetone phosphate + FADH2 in the cytosol. glycerol 3 phosphate dehydrogenase FAD irreversible, encoded by (SA30_RS11635 or WP_000667161.1) or SA30_RS09565 or SA30_RS11640 or WP_000448178.1.
- CDP-1,2-ditetradecanoylglycerol + L-serine → CMP + H+ + phosphatidylserine (ditetradecanoyl, n-C14:0) in the cytosol. Phosphatidylserine syntase (n-C14:0) (EC 2.7.8.8), encoded by SA30_RS11600.
- H+ + phosphatidylserine (ditetradecanoyl, n-C14:0) → CO2 + phosphatidylethanolamine (ditetradecanoyl, n-C14:0) in the cytosol. Phosphatidylserine decarboxylase (n-C14:0) (EC 4.1.1.65), encoded by SA30_RS07430.
- N-Acyl-L-amino acid + H2O ⇌ R total + H+ + L-2-Amino acid in the cytosol. N-Acyl-L-amino-acid amidohydrolase, encoded by WP_001277822.1.
- 1-Alkyl-2-acetyl-sn-glycerol + CDPcholine ⇌ 2-Acetyl-1-alkyl-sn-glycero-3-phosphocholine + CMP + H+ in the cytosol. CDP-choline:1-alkyl-2-acetylglycerol cholinephosphotransferase, encoded by WP_000052221.1.
- ATP + CoA + Pimelate → AMP + Pimeloyl-CoA + Diphosphate in the cytosol. 6-carboxyhexanoate-CoA ligase (EC 6.2.1.14), no gene assigned.
- 1,2-Diacyl-sn-glycerol (didodecanoyl, n-C12:0) + ATP → ADP + H+ + 1,2-didodecanoyl-sn-glycerol 3-phosphate in the cytosol. diacylglycerol kinase (n-C12:0) (EC 2.7.1.107), encoded by WP_000002900.1 or SA30_RS15580.
- 1,2-Diacyl-sn-glycerol (ditetradecanoyl, n-C14:0) + ATP → ADP + H+ + 1,2-ditetradecanoyl-sn-glycerol 3-phosphate in the cytosol. diacylglycerol kinase (n-C14:0) (EC 2.7.1.107), encoded by SA30_RS15580 or WP_000002900.1.
- 1,2-Diacyl-sn-glycerol (ditetradec-7-enoyl, n-C14:1) + ATP → ADP + H+ + 1,2-ditetradec-7-enoyl-sn-glycerol 3-phosphate in the cytosol. diacylglycerol kinase (n-C14:1) (EC 2.7.1.107), encoded by WP_000002900.1 or SA30_RS15580.
- 1,2-Diacyl-sn-glycerol (dihexadecanoyl, n-C16:0) + ATP → ADP + H+ + 1,2-dihexadecanoyl-sn-glycerol 3-phosphate in the cytosol. diacylglycerol kinase (n-C16:0) (EC 2.7.1.107), encoded by WP_000002900.1 or SA30_RS15580.
- 1,2-Diacyl-sn-glycerol (dihexadec-9-enoyl, n-C16:1) + ATP → ADP + H+ + 1,2-dihexadec-9-enoyl-sn-glycerol 3-phosphate in the cytosol. diacylglycerol kinase (n-C16:1) (EC 2.7.1.107), encoded by SA30_RS15580 or WP_000002900.1.
- 1,2-Diacyl-sn-glycerol (dioctadecanoyl, n-C18:0) + ATP → ADP + H+ + 1,2-dioctadecanoyl-sn-glycerol 3-phosphate in the cytosol. diacylglycerol kinase (n-C18:0) (EC 2.7.1.107), encoded by WP_000002900.1 or SA30_RS15580.
- 1,2-Diacyl-sn-glycerol (dioctadec-11-enoyl, n-C18:1) + ATP → ADP + H+ + 1,2-dioctadec-11-enoyl-sn-glycerol 3-phosphate in the cytosol. diacylglycerol kinase (n-C18:1) (EC 2.7.1.107), encoded by WP_000002900.1 or SA30_RS15580.
- (2-Aminoethyl)phosphonate + CTP + H+ → CMP-2-aminoethylphosphonate + Diphosphate in the cytosol. Ethanolamine-Phosphate Cytidylyltransferase (EC 2.7.7.14), encoded by SA30_RS05825.
- sn-Glycero-3-phosphocholine + H2O → Choline + Glycerol 3-phosphate + H+ in the cytosol. Glycerophosphodiester Phosphodiesterase (Glycerophosphocholine) (EC 3.1.4.2, 3.1.4.46), encoded by (WP_000858952.1 or WP_000073548.1 or SA30_RS09435) or SA30_RS11650.
- Choline + NADP+ ⇌ betaine aldehyde + H+ + NADPH in the cytosol. Choline dehydrogenase (NADP), encoded by WP_000864936.1 or WP_000152567.1 or SA30_RS13950 or SA30_RS22085 or SA30_RS14900.
- cholesterol + Phosphatidylcholine → lysophosphatidylcholine + cholesterol ester in the cytosol. Phosphatidylcholine:Sterol O-Acyltransferase (EC 2.3.1.43), encoded by WP_000118931.1 or SA30_RS20860.
- 2-Acyl-Sn-Glycero-3-Phosphocholine ⇌ lysophosphatidylcholine in the cytosol. Lysolecithin 2,3-acylmutase, encoded by SA30_RS10190 or WP_000071169.1.
- 1,2-Dianteisoheptadecanoyl-sn-glycerol + ATP → ADP + H+ + 1,2-dianteisoheptadecanoyl-sn-glycerol 3-phosphate (14-methyl-hexadecanoyl, anteiso-C17) in the cytosol. anteisoheptadecanoyl-Diacylglycerol kinase (EC 2.7.1.107), encoded by SA30_RS15580 or WP_000002900.1.
- 1,2-Dianteisopentadecanoyl-sn-glycerol + ATP → ADP + H+ + 1,2-dianteisopentadecanoyl-sn-glycerol 3-phosphate (12-methyl-tetradecanoyl, anteiso-C15) in the cytosol. anteisopentadecanoyl-Diacylglycerol kinase (EC 2.7.1.107), encoded by SA30_RS15580 or WP_000002900.1.
- 1,2-Diisoheptadecanoyl-sn-glycerol + ATP → ADP + H+ + 1,2-diisoheptadecanoyl-sn-glycerol 3-phosphate (15-methyl-hexadecanoyl, iso-C17) in the cytosol. isoheptadecanoyl-Diacylglycerol kinase (EC 2.7.1.107), encoded by WP_000002900.1 or SA30_RS15580.
- 1,2-Diisohexadecanoyl-sn-glycerol + ATP → ADP + H+ + 1,2-diisohexadecanoyl-sn-glycerol 3-phosphate (14-methyl-pentadecanoyl, iso-C16) in the cytosol. isohexadecanoyl-Diacylglycerol kinase (EC 2.7.1.107), encoded by WP_000002900.1 or SA30_RS15580.
- 1,2-Diisopentadecanoyl-sn-glycerol + ATP → ADP + H+ + 1,2-diisopentadecanoyl-sn-glycerol 3-phosphate (13-methyl-tetradecanoyl, iso-C15) in the cytosol. isopentadecanoyl-Diacylglycerol kinase (EC 2.7.1.107), encoded by SA30_RS15580 or WP_000002900.1.
- 1,2-Diisotetradecanoyl-sn-glycerol + ATP → ADP + H+ + 1,2-diisotetradecanoyl-sn-glycerol 3-phosphate (12-methyl-tridecanoyl, iso-C14) in the cytosol. isotetradecanoyl-Diacylglycerol kinase (EC 2.7.1.107), encoded by WP_000002900.1 or SA30_RS15580.
- 1-Acyl-sn-glycero-3-phosphoethanolamine (n-C12:0) + H2O → laurate + sn-Glycero-3-phosphoethanolamine + H+ in the cytosol. Lysophospholipase L1 (2-acylglycerophosphoethanolamine, n-C12:0) (EC 3.1.1.5), encoded by WP_000487685.1 or SA30_RS19860.
- sn-Glycero-3-phosphoethanolamine + H2O → Ethanolamine + Glycerol 3-phosphate + H+ in the cytosol. Glycerophosphodiester phosphodiesterase (Glycerophosphoethanolamine) (EC 3.1.4.46), encoded by (WP_000073548.1 or WP_000858952.1 or SA30_RS09435) or SA30_RS11650.
- 1-Acyl-sn-glycero-3-phosphoethanolamine (n-C14:0) + H2O → sn-Glycero-3-phosphoethanolamine + H+ + tetradecanoate (n-C14:0) in the cytosol. Lysophospholipase L1 (2-acylglycerophosphoethanolamine, n-C14:0) (EC 3.1.1.5), encoded by SA30_RS19860 or WP_000487685.1.
- 1-Acyl-sn-glycero-3-phosphoethanolamine (n-C14:1) + H2O → sn-Glycero-3-phosphoethanolamine + H+ + tetradecenoate (n-C14:1) in the cytosol. Lysophospholipase L1 (2-acylglycerophosphoethanolamine, n-C14:1) (EC 3.1.1.5), encoded by WP_000487685.1 or SA30_RS19860.
- 1-Acyl-sn-glycero-3-phosphoethanolamine (n-C16:0) + H2O → sn-Glycero-3-phosphoethanolamine + H+ + Hexadecanoate (n-C16:0) in the cytosol. Lysophospholipase L1 (2-acylglycerophosphoethanolamine, n-C16:0) (EC 3.1.1.5), encoded by WP_000487685.1 or SA30_RS19860.
- 1-Acyl-sn-glycero-3-phosphoethanolamine (n-C16:1) + H2O → sn-Glycero-3-phosphoethanolamine + H+ + Hexadecenoate (n-C16:1) in the cytosol. Lysophospholipase L1 (2-acylglycerophosphoethanolamine, n-C16:1) (EC 3.1.1.5), encoded by SA30_RS19860 or WP_000487685.1.
- 1-Acyl-sn-glycero-3-phosphoethanolamine (n-C18:0) + H2O → sn-Glycero-3-phosphoethanolamine + H+ + octadecanoate (n-C18:0) in the cytosol. Lysophospholipase L1 (2-acylglycerophosphoethanolamine, n-C18:0) (EC 3.1.1.5), encoded by SA30_RS19860 or WP_000487685.1.
- 1-Acyl-sn-glycero-3-phosphoethanolamine (n-C18:1) + H2O → sn-Glycero-3-phosphoethanolamine + H+ + octadecenoate (n-C18:1) in the cytosol. Lysophospholipase L1 (2-acylglycerophosphoethanolamine, n-C18:1) (EC 3.1.1.5), encoded by SA30_RS19860 or WP_000487685.1.
- 1-Acyl-sn-glycero-3-phosphoglycerol (n-C12:0) + H2O → laurate + Glycerophosphoglycerol + H+ in the cytosol. Lysophospholipase L1 (2-acylglycerophosphoglycerol, n-C12:0) (EC 3.1.1.5), encoded by WP_000487685.1 or SA30_RS19860.
- Glycerophosphoglycerol + H2O → Glycerol 3-phosphate + Glycerol + H+ in the cytosol. Glycerophosphodiester phosphodiesterase (Glycerophosphoglycerol) (EC 3.1.4.46), encoded by (WP_000858952.1 or WP_000073548.1 or SA30_RS09435) or SA30_RS11650.
- 1-Acyl-sn-glycero-3-phosphoglycerol (n-C14:0) + H2O → Glycerophosphoglycerol + H+ + tetradecanoate (n-C14:0) in the cytosol. Lysophospholipase L1 (2-acylglycerophosphoglycerol, n-C14:0) (EC 3.1.1.5), encoded by SA30_RS19860 or WP_000487685.1.
- 1-Acyl-sn-glycero-3-phosphoglycerol (n-C14:1) + H2O → Glycerophosphoglycerol + H+ + tetradecenoate (n-C14:1) in the cytosol. Lysophospholipase L1 (2-acylglycerophosphoglycerol, n-C14:1) (EC 3.1.1.5), encoded by WP_000487685.1 or SA30_RS19860.
- 1-Acyl-sn-glycero-3-phosphoglycerol (n-C16:0) + H2O → Glycerophosphoglycerol + H+ + Hexadecanoate (n-C16:0) in the cytosol. Lysophospholipase L1 (2-acylglycerophosphoglycerol, n-C16:0) (EC 3.1.1.5), encoded by SA30_RS19860 or WP_000487685.1.
- 1-Acyl-sn-glycero-3-phosphoglycerol (n-C16:1) + H2O → Glycerophosphoglycerol + H+ + Hexadecenoate (n-C16:1) in the cytosol. Lysophospholipase L1 (2-acylglycerophosphoglycerol, n-C16:1) (EC 3.1.1.5), encoded by SA30_RS19860 or WP_000487685.1.
- 1-Acyl-sn-glycero-3-phosphoglycerol (n-C18:0) + H2O → Glycerophosphoglycerol + H+ + octadecanoate (n-C18:0) in the cytosol. Lysophospholipase L1 (2-acylglycerophosphoglycerol, n-C18:0) (EC 3.1.1.5), encoded by WP_000487685.1 or SA30_RS19860.
- 1-Acyl-sn-glycero-3-phosphoglycerol (n-C18:1) + H2O → Glycerophosphoglycerol + H+ + octadecenoate (n-C18:1) in the cytosol. Lysophospholipase L1 (2-acylglycerophosphoglycerol, n-C18:1) (EC 3.1.1.5), encoded by SA30_RS19860 or WP_000487685.1.
- 2-dodecanoyl-sn-glycerol 3-phosphate + H2O → laurate + Glycerol 3-phosphate + 2 H+ in the cytosol. Lysophospholipase L2 (2-acylglycerophosphotidate, n-C12:0) (EC 3.1.1.5), encoded by SA30_RS19860 or WP_000487685.1.
- 2-tetradecanoyl-sn-glycerol 3-phosphate + H2O → Glycerol 3-phosphate + 2 H+ + tetradecanoate (n-C14:0) in the cytosol. Lysophospholipase L2 (2-acylglycerophosphotidate, n-C14:0) (EC 3.1.1.5), encoded by SA30_RS19860 or WP_000487685.1.
- 2-tetradec-7-enoyl-sn-glycerol 3-phosphate + H2O → Glycerol 3-phosphate + 2 H+ + tetradecenoate (n-C14:1) in the cytosol. Lysophospholipase L2 (2-acylglycerophosphotidate, n-C14:1) (EC 3.1.1.5), encoded by SA30_RS19860 or WP_000487685.1.
- 2-hexadecanoyl-sn-glycerol 3-phosphate + H2O → Glycerol 3-phosphate + 2 H+ + Hexadecanoate (n-C16:0) in the cytosol. Lysophospholipase L2 (2-acylglycerophosphotidate, n-C16:0) (EC 3.1.1.5), encoded by WP_000487685.1 or SA30_RS19860.
- 2-hexadec-9-enoyl-sn-glycerol 3-phosphate + H2O → Glycerol 3-phosphate + 2 H+ + Hexadecenoate (n-C16:1) in the cytosol. Lysophospholipase L2 (2-acylglycerophosphotidate, n-C16:1) (EC 3.1.1.5), encoded by SA30_RS19860 or WP_000487685.1.
- 2-octadecanoyl-sn-glycerol 3-phosphate + H2O → Glycerol 3-phosphate + 2 H+ + octadecanoate (n-C18:0) in the cytosol. Lysophospholipase L2 (2-acylglycerophosphotidate, n-C18:0) (EC 3.1.1.5), encoded by WP_000487685.1 or SA30_RS19860.
- 2-octadec-11-enoyl-sn-glycerol 3-phosphate + H2O → Glycerol 3-phosphate + 2 H+ + octadecenoate (n-C18:1) in the cytosol. Lysophospholipase L2 (2-acylglycerophosphotidate, n-C18:1) (EC 3.1.1.5), encoded by SA30_RS19860 or WP_000487685.1.
- 2-Acyl-sn-glycero-3-phosphoethanolamine (n-C12:0) + H2O → laurate + sn-Glycero-3-phosphoethanolamine + H+ in the cytosol. Lysophospholipase L2 (2-acylglycerophosphoethanolamine, n-C12:0) (EC 3.1.1.5), encoded by SA30_RS19860 or WP_000487685.1.
- 2-Acyl-sn-glycero-3-phosphoethanolamine (n-C14:0) + H2O → sn-Glycero-3-phosphoethanolamine + H+ + tetradecanoate (n-C14:0) in the cytosol. Lysophospholipase L2 (2-acylglycerophosphoethanolamine, n-C14:0) (EC 3.1.1.5), encoded by WP_000487685.1 or SA30_RS19860.
- 2-Acyl-sn-glycero-3-phosphoethanolamine (n-C14:1) + H2O → sn-Glycero-3-phosphoethanolamine + H+ + tetradecenoate (n-C14:1) in the cytosol. Lysophospholipase L2 (2-acylglycerophosphoethanolamine, n-C14:1) (EC 3.1.1.5), encoded by WP_000487685.1 or SA30_RS19860.
- 2-Acyl-sn-glycero-3-phosphoethanolamine (n-C16:0) + H2O → sn-Glycero-3-phosphoethanolamine + H+ + Hexadecanoate (n-C16:0) in the cytosol. Lysophospholipase L2 (2-acylglycerophosphoethanolamine, n-C16:0) (EC 3.1.1.5), encoded by SA30_RS19860 or WP_000487685.1.
- 2-Acyl-sn-glycero-3-phosphoethanolamine (n-C16:1) + H2O → sn-Glycero-3-phosphoethanolamine + H+ + Hexadecenoate (n-C16:1) in the cytosol. Lysophospholipase L2 (2-acylglycerophosphoethanolamine, n-C16:1) (EC 3.1.1.5), encoded by SA30_RS19860 or WP_000487685.1.
- 2-Acyl-sn-glycero-3-phosphoethanolamine (n-C18:0) + H2O → sn-Glycero-3-phosphoethanolamine + H+ + octadecanoate (n-C18:0) in the cytosol. Lysophospholipase L2 (2-acylglycerophosphoethanolamine, n-C18:0) (EC 3.1.1.5), encoded by WP_000487685.1 or SA30_RS19860.
- 2-Acyl-sn-glycero-3-phosphoethanolamine (n-C18:1) + H2O → sn-Glycero-3-phosphoethanolamine + H+ + octadecenoate (n-C18:1) in the cytosol. Lysophospholipase L2 (2-acylglycerophosphoethanolamine, n-C18:1) (EC 3.1.1.5), encoded by SA30_RS19860 or WP_000487685.1.
- 2-Acyl-sn-glycero-3-phosphoglycerol (n-C12:0) + H2O → laurate + Glycerophosphoglycerol + H+ in the cytosol. Lysophospholipase L2 (2-acylglycerophosphoglycerol, n-C12:0) (EC 3.1.1.5), encoded by WP_000487685.1 or SA30_RS19860.
- 2-Acyl-sn-glycero-3-phosphoglycerol (n-C14:0) + H2O → Glycerophosphoglycerol + H+ + tetradecanoate (n-C14:0) in the cytosol. Lysophospholipase L2 (2-acylglycerophosphoglycerol, n-C14:0) (EC 3.1.1.5), encoded by WP_000487685.1 or SA30_RS19860.
- 2-Acyl-sn-glycero-3-phosphoglycerol (n-C14:1) + H2O → Glycerophosphoglycerol + H+ + tetradecenoate (n-C14:1) in the cytosol. Lysophospholipase L2 (2-acylglycerophosphoglycerol, n-C14:1) (EC 3.1.1.5), encoded by SA30_RS19860 or WP_000487685.1.
- 2-Acyl-sn-glycero-3-phosphoglycerol (n-C16:0) + H2O → Glycerophosphoglycerol + H+ + Hexadecanoate (n-C16:0) in the cytosol. Lysophospholipase L2 (2-acylglycerophosphoglycerol, n-C16:0) (EC 3.1.1.5), encoded by SA30_RS19860 or WP_000487685.1.
- 2-Acyl-sn-glycero-3-phosphoglycerol (n-C16:1) + H2O → Glycerophosphoglycerol + H+ + Hexadecenoate (n-C16:1) in the cytosol. Lysophospholipase L2 (2-acylglycerophosphoglycerol, n-C16:1) (EC 3.1.1.5), encoded by WP_000487685.1 or SA30_RS19860.
- 2-Acyl-sn-glycero-3-phosphoglycerol (n-C18:0) + H2O → Glycerophosphoglycerol + H+ + octadecanoate (n-C18:0) in the cytosol. Lysophospholipase L2 (2-acylglycerophosphoglycerol, n-C18:0) (EC 3.1.1.5), encoded by WP_000487685.1 or SA30_RS19860.
- 2-Acyl-sn-glycero-3-phosphoglycerol (n-C18:1) + H2O → Glycerophosphoglycerol + H+ + octadecenoate (n-C18:1) in the cytosol. Lysophospholipase L2 (2-acylglycerophosphoglycerol, n-C18:1) (EC 3.1.1.5), encoded by WP_000487685.1 or SA30_RS19860.
- H2O + Serine phosphoethanolamine ⇌ O-phosphonatoethanaminium(1-) + H+ + L-serine in the cytosol. Serine-phosphoethanolamine ethanolaminephosphohydrolase, encoded by SA30_RS00060 or SA30_RS16275.
- CTP + O-phosphonatoethanaminium(1-) + H+ → CDP-ethanolamine(1-) + Diphosphate in the cytosol. Phosphoethanolamine Cytidyltransferase (EC 2.7.7.14), encoded by SA30_RS05825.
- 1-alkyl 2-acylglycerol + CDP-ethanolamine(1-) + H+ → 1-alkyl 2-acylglycerol 3-phosphoethanolamine + CMP + H2O in the cytosol. Alkyl Acylglycerol Phosphoethanolamine Transferase, encoded by WP_000964138.1 or SA30_RS06410.
- S-Adenosyl-L-methionine + O-phosphonatoethanaminium(1-) ⇌ N-methylethanolaminium phosphate(1-) + S-Adenosyl-L-homocysteine + H+ in the cytosol. S-Adenosyl-L-Methionine:Ethanolamine-Phosphate N-Methyltransferase (EC 2.1.1.103), encoded by WP_000138962.1.
- N-methylethanolaminium phosphate(1-) + CTP + H+ ⇌ CDP-N-methylethanolamine + Diphosphate in the cytosol. CTP:N-methylethanolamine-phosphate cytidylyltransferase, encoded by WP_000741640.1 or SA30_RS01430.